Pathway: Mannose type O-glycan biosynthesis - Nocardioides sp. QY071
KEGG pathway nocq00515
Organism: Nocardioides sp. QY071 (Prokaryotes > Bacteria > Actinomycetota > Nocardioides)
Derived from the reference map by orthology, which does not show that the pathway is active here.
Only part of this genome's gene assignments is listed here.
Class: Metabolism > Glycan biosynthesis and metabolism

Biosynthesis of mammalian O-mannosyl glycans is initiated by the transfer of mannose from mannose-P-Dol to serine or threonine residue, followed by extensions with N-acetylglucosamine (GlcNAc) and galactose (Gal) to generate core M1, M2 and M3 glycans. Core M1 and M2 glycans can then be further attached by fucose residues, sialic acid terminals and sulfatded glucuroinc acid terminals. Core M3 glycan is involved in the synthesis of alpha-dystroglycan, a heavily glycosylated protein found in muscle and brain tissues. Core M3 glycan contains a tandem repeat of ribitol 5-phosphate (Rbo5P) and -alpha3-GlcA-beta3-Xyl- repeating structures. Defects of genes encoding core glycans and modified core M3 glycans are associated with various congenital diseases, such as muscular dystrophies caused by reduced O-mannosylation of alpha-dystroglycan in skeletal muscles.

## Reactions
* Dolichyl phosphate D-mannose + [Protein]-L-serine => (Man)1 (Ser/Thr)1. Dolichyl phosphate D-mannose + [Protein]-L-serine <=> Dolichyl phosphate + G13027 (R07620, EC 2.4.1.109). Catalysed by dolichyl-phosphate-mannose-protein mannosyltransferase: QI633_21735.
